# Steroid biosynthesis - Halorubrum sp. BOL3-1
KEGG pathway halb00100
Organism: Halorubrum sp. BOL3-1 (Prokaryotes > Archaea > Methanobacteriota > Halorubrum)
Projected from a reference pathway through KEGG orthologs, so not all of it need apply to this organism.
Class: Metabolism > Lipid metabolism

## Reactions
* trans,trans-Farnesyl diphosphate => Presqualene diphosphate. 2 trans,trans-Farnesyl diphosphate <=> Diphosphate + Presqualene diphosphate (R00702, EC 2.5.1.21). Catalysed by farnesyl-diphosphate farnesyltransferase: EKH57_06590.
* Presqualene diphosphate => Squalene. Presqualene diphosphate + NADPH + H+ <=> Diphosphate + Squalene + NADP+ (R02872, EC 2.5.1.21). Catalysed by farnesyl-diphosphate farnesyltransferase: EKH57_06590.
